Pathway: Peptidoglycan biosynthesis - Lysobacter enzymogenes C3
KEGG pathway lez00550
Organism: Lysobacter enzymogenes C3 (Prokaryotes > Bacteria > other Gammaproteobacteria > Lysobacter)
Genes are placed on KEGG's reference pathway by orthology. The organism may not use every step.
Class: Metabolism > Glycan biosynthesis and metabolism

Peptidoglycan is a macromolecule made of long aminosugar strands cross-linked by short peptides. It forms the cell wall in bacteria surrounding the cytoplasmic membrane. The glycan strands are typically comprised of repeating N-acetylglucosamine (GlcNAc) and N-acetylmuramic acid (MurNAc) disaccharides. Each MurNAc is linked to a peptide of three to five amino acid residues. Disaccharide subunits are first assembled on the cytoplasmic side of the bacterial membrane on a polyisoprenoid anchor (lipid I and II). Polymerization of disaccharide subunits by transglycosylases and cross-linking of glycan strands by transpeptidases occur on the other side of the membrane. Bacterial cell wall biosynthesis inhibitors form a major class of antibiotics.

## Reactions
- UDP-N-acetyl-alpha-D-glucosamine => UDP-N-acetyl-3-(1-carboxyvinyl)-D-glucosamine. Phosphoenolpyruvate + UDP-N-acetyl-alpha-D-glucosamine <=> UDP-N-acetyl-3-(1-carboxyvinyl)-D-glucosamine + Orthophosphate (R00660, EC 2.5.1.7). Catalysed by UDP-N-acetylglucosamine 1-carboxyvinyltransferase: murA (GLE_1199).
- UDP-N-acetyl-3-(1-carboxyvinyl)-D-glucosamine => UDP-N-acetylmuramate. UDP-N-acetylmuramate + NAD+ <=> UDP-N-acetyl-3-(1-carboxyvinyl)-D-glucosamine + NADH + H+ (R03191, EC 1.3.1.98). Catalysed by UDP-N-acetylmuramate dehydrogenase: murB (GLE_1757).
- UDP-N-acetylmuramate => UDP-N-acetylmuramoyl-L-alanine. ATP + UDP-N-acetylmuramate + L-Alanine <=> ADP + Orthophosphate + UDP-N-acetylmuramoyl-L-alanine (R03193, EC 6.3.2.8). Catalysed by UDP-N-acetylmuramate--alanine ligase: murC (GLE_4130).
- UDP-N-acetylmuramoyl-L-alanyl-gamma-D-glutamyl-L-lysine + D-Alanyl-D-alanine => UDPMurNAc(oyl-L-Ala-D-gamma-Glu-L-Lys-D-Ala-D-Ala). ATP + UDP-N-acetylmuramoyl-L-alanyl-gamma-D-glutamyl-L-lysine + D-Alanyl-D-alanine <=> ADP + Orthophosphate + UDPMurNAc(oyl-L-Ala-D-gamma-Glu-L-Lys-D-Ala-D-Ala) (R04573, EC 6.3.2.10). Catalysed by UDP-N-acetylmuramoyl-tripeptide--D-alanyl-D-alanine ligase: murF (GLE_4134).
- UDPMurNAc(oyl-L-Ala-D-gamma-Glu-L-Lys-D-Ala-D-Ala) + di-trans,poly-cis-Undecaprenyl phosphate => MurAc(oyl-L-Ala-D-gamma-Glu-L-Lys-D-Ala-D-Ala)-diphospho-undecaprenol. UDPMurNAc(oyl-L-Ala-D-gamma-Glu-L-Lys-D-Ala-D-Ala) + di-trans,poly-cis-Undecaprenyl phosphate <=> UMP + MurAc(oyl-L-Ala-D-gamma-Glu-L-Lys-D-Ala-D-Ala)-diphospho-undecaprenol (R05629, EC 2.7.8.13). Catalysed by phospho-N-acetylmuramoyl-pentapeptide-transferase: mraY (GLE_4133).
- MurAc(oyl-L-Ala-D-gamma-Glu-L-Lys-D-Ala-D-Ala)-diphospho-undecaprenol => Undecaprenyl-diphospho-N-acetylmuramoyl-(N-acetylglucosamine)-L-alanyl-gamma-D-glutamyl-L-lysyl-D-alanyl-D-alanine. MurAc(oyl-L-Ala-D-gamma-Glu-L-Lys-D-Ala-D-Ala)-diphospho-undecaprenol + UDP-N-acetyl-alpha-D-glucosamine <=> Undecaprenyl-diphospho-N-acetylmuramoyl-(N-acetylglucosamine)-L-alanyl-gamma-D-glutamyl-L-lysyl-D-alanyl-D-alanine + UDP (R05662, EC 2.4.1.227). Catalysed by UDP-N-acetylglucosamine--N-acetylmuramyl-(pentapeptide) pyrophosphoryl-undecaprenol N-acetylglucosamine transferase: murG (GLE_4131).
- UDP-N-acetylmuramoyl-L-alanyl-D-glutamate => UDP-N-acetylmuramoyl-L-alanyl-gamma-D-glutamyl-meso-2,6-diaminopimelate. ATP + UDP-N-acetylmuramoyl-L-alanyl-D-glutamate + meso-2,6-Diaminoheptanedioate <=> ADP + Orthophosphate + UDP-N-acetylmuramoyl-L-alanyl-gamma-D-glutamyl-meso-2,6-diaminopimelate (R02788, EC 6.3.2.13). Catalysed by UDP-N-acetylmuramoyl-L-alanyl-D-glutamate--2,6-diaminopimelate ligase: GLE_4135.
- UDP-N-acetylmuramoyl-L-alanyl-gamma-D-glutamyl-meso-2,6-diaminopimelate + D-Alanyl-D-alanine => UDP-N-acetylmuramoyl-L-alanyl-D-glutamyl-6-carboxy-L-lysyl-D-alanyl-D-alanine. ATP + UDP-N-acetylmuramoyl-L-alanyl-gamma-D-glutamyl-meso-2,6-diaminopimelate + D-Alanyl-D-alanine <=> ADP + Orthophosphate + UDP-N-acetylmuramoyl-L-alanyl-D-glutamyl-6-carboxy-L-lysyl-D-alanyl-D-alanine (R04617, EC 6.3.2.10). Catalysed by UDP-N-acetylmuramoyl-tripeptide--D-alanyl-D-alanine ligase: murF.
- UDP-N-acetylmuramoyl-L-alanyl-D-glutamyl-6-carboxy-L-lysyl-D-alanyl-D-alanine + di-trans,poly-cis-Undecaprenyl phosphate => Undecaprenyl-diphospho-N-acetylmuramoyl-L-alanyl-D-glutamyl-meso-2,6-diaminopimeloyl-D-alanyl-D-alanine. UDP-N-acetylmuramoyl-L-alanyl-D-glutamyl-6-carboxy-L-lysyl-D-alanyl-D-alanine + di-trans,poly-cis-Undecaprenyl phosphate <=> UMP + Undecaprenyl-diphospho-N-acetylmuramoyl-L-alanyl-D-glutamyl-meso-2,6-diaminopimeloyl-D-alanyl-D-alanine (R05630, EC 2.7.8.13). Catalysed by phospho-N-acetylmuramoyl-pentapeptide-transferase: mraY.
- Undecaprenyl-diphospho-N-acetylmuramoyl-L-alanyl-D-glutamyl-meso-2,6-diaminopimeloyl-D-alanyl-D-alanine => Undecaprenyl-diphospho-N-acetylmuramoyl-(N-acetylglucosamine)-L-alanyl-D-glutamyl-meso-2,6-diaminopimeloyl-D-alanyl-D-alanine. Undecaprenyl-diphospho-N-acetylmuramoyl-L-alanyl-D-glutamyl-meso-2,6-diaminopimeloyl-D-alanyl-D-alanine + UDP-N-acetyl-alpha-D-glucosamine <=> Undecaprenyl-diphospho-N-acetylmuramoyl-(N-acetylglucosamine)-L-alanyl-D-glutamyl-meso-2,6-diaminopimeloyl-D-alanyl-D-alanine + UDP (R05032, EC 2.4.1.227). Catalysed by UDP-N-acetylglucosamine--N-acetylmuramyl-(pentapeptide) pyrophosphoryl-undecaprenol N-acetylglucosamine transferase: murG.
- UDP-N-acetylmuramoyl-L-alanine => UDP-N-acetyl-alpha-D-muramoyl-L-alanyl-L-glutamate. ATP + UDP-N-acetylmuramoyl-L-alanine + L-Glutamate <=> ADP + Orthophosphate + UDP-N-acetyl-alpha-D-muramoyl-L-alanyl-L-glutamate (R12272, EC 6.3.2.53). Catalysed by UDP-N-acetylmuramoyl-L-alanine---L-glutamate ligase: murD (GLE_3730).
- UDP-N-acetyl-alpha-D-muramoyl-L-alanyl-L-glutamate => UDP-N-acetylmuramoyl-L-alanyl-D-glutamate. ATP + UDP-N-acetyl-alpha-D-muramoyl-L-alanyl-L-glutamate + H2O <=> AMP + Diphosphate + UDP-N-acetylmuramoyl-L-alanyl-D-glutamate (R12271, EC 5.1.1.23). Catalysed by UDP-N-acetyl-alpha-D-muramoyl-L-alanyl-L-glutamate epimerase: GLE_3731.
- UDP-N-acetyl-3-(1-carboxyvinyl)-D-glucosamine => UDP-N-acetylmuramate. UDP-N-acetylmuramate + NADP+ <=> UDP-N-acetyl-3-(1-carboxyvinyl)-D-glucosamine + NADPH + H+ (R03192, EC 1.3.1.98). Catalysed by UDP-N-acetylmuramate dehydrogenase: murB.
- D-Alanine <=> D-Alanyl-D-alanine. ATP + 2 D-Alanine <=> ADP + Orthophosphate + D-Alanyl-D-alanine (R01150, EC 6.3.2.4). Catalysed by D-alanine-D-alanine ligase: ddlA (GLE_4129).
- trans,trans-Farnesyl diphosphate => di-trans,poly-cis-Undecaprenyl diphosphate. trans,trans-Farnesyl diphosphate + 8 Isopentenyl diphosphate <=> di-trans,poly-cis-Undecaprenyl diphosphate + 8 Diphosphate (R06447, EC 2.5.1.31). Catalysed by undecaprenyl diphosphate synthase: uppS (GLE_3375).
- di-trans,poly-cis-Undecaprenyl diphosphate => di-trans,poly-cis-Undecaprenyl phosphate. di-trans,poly-cis-Undecaprenyl diphosphate + H2O <=> di-trans,poly-cis-Undecaprenyl phosphate + Orthophosphate (R05627, EC 3.6.1.27). Catalysed by undecaprenyl-diphosphatase: GLE_5144; undecaprenyl-diphosphatase: GLE_1636.

## Other genes on the map
- mtgA (GLE_1109): monofunctional biosynthetic peptidoglycan transglycosylase [K03814; EC 2.4.99.28]
- mrcA (GLE_0931): penicillin-binding protein 1A [K05366; EC 2.4.99.28, 3.4.16.4]
- mrcB (GLE_3972): penicillin-binding protein 1B [K05365; EC 2.4.99.28, 3.4.16.4]
- pbpC (GLE_2737): penicillin-binding protein 1C [K05367; EC 2.4.99.28]
- pbpC (GLE_2114): penicillin-binding protein 1C [K05367; EC 2.4.99.28]
- GLE_4510: penicillin binding protein [K05515; EC 3.4.16.4]
- GLE_4136: penicillin binding protein [K03587; EC 3.4.16.4]
- dacC (GLE_4481): penicillin-binding protein 6 precursor [K07258; EC 3.4.16.4]
- dacA (GLE_1584): D-alanyl-D-alanine carboxypeptidase [K07260; EC 3.4.17.14]
